Purine metabolism in an organism or community that the file does not name
Subsystem of SRR9275386.asm1 (Gibbons-Lab/2021_microbiome_course_data), a genome-scale metabolic model of an organism or community that the file does not name. It holds 10 reactions and 7 genes.
The model file names no subsystems; reactions are grouped by the subsystem or pathway that their identifiers have in BiGG, VMH, KEGG or MetaCyc, so a group may be only a fragment of its pathway.

1. DGTP:pyruvate 2-O-phosphotransferase, cytosol, EC 2.7.1.40
   DGDP + H+ + Phosphoenolpyruvate → DGTP + Pyruvate  (cytosol)
   Genes: k141_39_48
   Rhea 30791, 30792; KEGG R01858; MetaNetX MNXR95613

2. ANTDR
   ATP + Reduced FMN → DATP + FMN C17H19N4O9P + H2O  (cytosol)
   Genes: k141_202_39

3. AP3S
   ADP + ATP + 4 H+ → P1,P3-Bis(5-adenosyl) triphosphate + Diphosphate  (cytosol)
   Genes: k141_218_63

4. TPHAP
   H2O + P1,P3-Bis(5-adenosyl) triphosphate → ADP + AMP + 5 H+  (cytosol)

5. Deoxyguanosine kinase, EC 2.7.1.113, 2.7.1.145, 2.7.1.74
   ATP + Deoxyguanosine → ADP + DGMP + H+  (cytosol)
   Genes: k141_202_49
   Rhea 19201, 19202; KEGG R01967; MetaNetX MNXR97323

6. GDPDPKE
   ATP + GTP + 6 H+ → AMP + PppGpp  (cytosol)
   Genes: k141_187_61

7. PPGPPDPE
   H2O + PppGpp → GTP + 7 H+ + Diphosphate  (cytosol)
   Genes: k141_187_61

8. Nucleoside diphosphate kinase  ATPIDP, EC 2.7.4.6
   ATP + IDP ⇌ ADP + ITP  (cytosol)
   Genes: k141_202_10 or k141_6_58
   Rhea 30347, 30348; KEGG R00722; MetaNetX MNXR101941

9. RNTR2_2
   Reduced FMN + GTP → DGTP + FMN C17H19N4O9P + H2O  (cytosol)
   Genes: k141_202_39

10. DATP:pyruvate O2-phosphotransferase Purine metabolism EC:2.7.1.40
   DADP + H+ + Phosphoenolpyruvate → DATP + Pyruvate  (cytosol)
   Genes: k141_39_48
   Rhea 30727, 30728; KEGG R01138; MetaNetX MNXR97145